Teichoic acid biosynthesis - Streptococcus thermophilus CNRZ1066
KEGG pathway stc00552
Organism: Streptococcus thermophilus CNRZ1066 (Prokaryotes > Bacteria > Bacilli > Streptococcus)
The steps and any description are KEGG's general ones. This genome's genes are matched to them by orthology.
Class: Metabolism > Glycan biosynthesis and metabolism

## Reactions
  di-trans,poly-cis-Undecaprenyl diphosphate => di-trans,poly-cis-Undecaprenyl phosphate. di-trans,poly-cis-Undecaprenyl diphosphate + H2O <=> di-trans,poly-cis-Undecaprenyl phosphate + Orthophosphate (R05627, EC 3.6.1.27). Catalysed by undecaprenyl-diphosphatase: bacA (str0160); undecaprenyl-diphosphatase: str0269.
  D-Alanine + (DAG)1 (Glc)2 (GlcNAc)1 (Gro)2 (*)1 (P)2 => (Ala)1 (DAG)1 (Glc)2 (GlcNAc)1 (Gro)2 (*)1 (P)2. ATP + D-Alanine + G13185 <=> AMP + Diphosphate + G13186 (R12812, EC 6.1.1.13). Catalysed by D-alanine--poly(phosphoribitol) ligase subunit 1: dltA (str0761); membrane protein involved in D-alanine export: dltB (str0762); D-alanine transfer protein: dltD (str0764); D-alanine--poly(phosphoribitol) ligase subunit 2: dltC (str0763).
  D-Alanine + (DAG)1 (Gal)2 (Glc)1 (Gro)2 (*)1 (P)2 => (Ala)1 (DAG)1 (Gal)2 (Glc)1 (Gro)2 (*)1 (P)2. ATP + D-Alanine + G13192 <=> AMP + Diphosphate + G13193 (R12904, EC 6.1.1.13). Catalysed by D-alanine--poly(phosphoribitol) ligase subunit 1: dltA; membrane protein involved in D-alanine export: dltB; D-alanine transfer protein: dltD; D-alanine--poly(phosphoribitol) ligase subunit 2: dltC.
  UDP-N-acetyl-D-glucosamine + di-trans,poly-cis-Undecaprenyl phosphate => N-Acetyl-alpha-D-glucosaminyl-diphospho-ditrans,octacis-undecaprenol. UDP-N-acetyl-D-glucosamine + di-trans,poly-cis-Undecaprenyl phosphate <=> N-Acetyl-alpha-D-glucosaminyl-diphospho-ditrans,octacis-undecaprenol + UMP (R12859, EC 2.7.8.33). Catalysed by UDP-GlcNAc:undecaprenyl-phosphate/decaprenyl-phosphate GlcNAc-1-phosphate transferase: rgpG (str0163).
  D-Alanine + alpha-Glycosylated WTA => (Ala)1 (Glc)1 (GlcNAc)1 (Gro)2 (ManNAc)1 (*)1 (P)2 (PP-Und)1. ATP + D-Alanine + alpha-Glycosylated WTA <=> AMP + Diphosphate + G13180 (R12863, EC 6.1.1.13). Catalysed by D-alanine--poly(phosphoribitol) ligase subunit 1: dltA; membrane protein involved in D-alanine export: dltB; D-alanine transfer protein: dltD; D-alanine--poly(phosphoribitol) ligase subunit 2: dltC.
  D-Alanine + beta-Glycosylated WTA => (Ala)1 (Glc)1 (GlcNAc)1 (Gro)1 (ManNAc)1 (Rib-ol)2 (*)1 (P)3 (PP-Und)1. ATP + D-Alanine + beta-Glycosylated WTA <=> AMP + Diphosphate + G13171 (R12867, EC 6.1.1.13). Catalysed by D-alanine--poly(phosphoribitol) ligase subunit 1: dltA; membrane protein involved in D-alanine export: dltB; D-alanine transfer protein: dltD; D-alanine--poly(phosphoribitol) ligase subunit 2: dltC.
  D-Alanine + alpha-O-GlcNAcylated WTA => (Ala)1 (GlcNAc)2 (Gro)2 (ManNAc)1 (Rib-ol)1 (*)1 (P)3 (PP-Und)1. ATP + D-Alanine + alpha-O-GlcNAcylated WTA <=> AMP + Diphosphate + G13175 (R12871, EC 6.1.1.13). Catalysed by D-alanine--poly(phosphoribitol) ligase subunit 1: dltA; membrane protein involved in D-alanine export: dltB; D-alanine transfer protein: dltD; D-alanine--poly(phosphoribitol) ligase subunit 2: dltC.
  D-Alanine + beta-O-GlcNAcylated WTA => (Ala)1 (GlcNAc)2 (Gro)2 (ManNAc)1 (Rib-ol)1 (*)1 (P)3 (PP-Und)1. ATP + D-Alanine + beta-O-GlcNAcylated WTA <=> AMP + Diphosphate + G13177 (R12873, EC 6.1.1.13). Catalysed by D-alanine--poly(phosphoribitol) ligase subunit 1: dltA; membrane protein involved in D-alanine export: dltB; D-alanine transfer protein: dltD; D-alanine--poly(phosphoribitol) ligase subunit 2: dltC.
  D-Alanine + (GlcNAc)2 (Gro)2 (ManNAc)1 (Rib-ol)1 (*)1 (P)3 (PP-Und)1 => (Ala)1 (GlcNAc)2 (Gro)2 (ManNAc)1 (Rib-ol)1 (*)1 (P)3 (PP-Und)1. ATP + D-Alanine + G13178 <=> AMP + Diphosphate + G13179 (R12875, EC 6.1.1.13). Catalysed by D-alanine--poly(phosphoribitol) ligase subunit 1: dltA; membrane protein involved in D-alanine export: dltB; D-alanine transfer protein: dltD; D-alanine--poly(phosphoribitol) ligase subunit 2: dltC.
  Phosphatidylglycerol + Glc2-DAG => GroP-Glc2DAG. Phosphatidylglycerol + Glc2-DAG <=> 1,2-Diacyl-sn-glycerol + GroP-Glc2DAG (R12900, EC 2.7.8.20). Catalysed by lipoteichoic acid synthase: str0636.
  Phosphatidylglycerol + GroP-Glc2DAG => Polyglycerolphosphate lipoteichoic acid. n Phosphatidylglycerol + GroP-Glc2DAG <=> n 1,2-Diacyl-sn-glycerol + Polyglycerolphosphate lipoteichoic acid (R12901). Catalysed by lipoteichoic acid synthase: str0636.
  UDP-D-glucose + 1,2-Diacyl-sn-glycerol => alpha-Glc-DAG. UDP-D-glucose + 1,2-Diacyl-sn-glycerol <=> UDP + alpha-Glc-DAG (R12902, EC 2.4.1.337). Catalysed by 1,2-diacylglycerol 3-alpha-glucosyltransferase: str0570.
  Phosphatidylglycerol + GroP-Gal-Glc-DAG => Polyglycerolphosphate lipoteichoic acid. n Phosphatidylglycerol + GroP-Gal-Glc-DAG <=> n 1,2-Diacyl-sn-glycerol + Polyglycerolphosphate lipoteichoic acid (R12813). Catalysed by lipoteichoic acid synthase: str0636.

## Other genes on the map
  str0339: transcriptional regulator [K01005; EC 2.7.8.-]
  str0649: negative transcriptional regualtor-PBP synthesis, truncated [K01005; EC 2.7.8.-]
  epsA (str1112): transcriptional activator-exopolysaccharide biosynthesis [K01005; EC 2.7.8.-]
